Cardiolipin Biosynthesis CL(i-12:0/i-19:0/i-24:0/a-21:0)[rac] (SMP0525060)

Organism: Mus musculus
Category: Metabolite Pathway / Metabolic

Description
Cardiolipin (CL) is an important component of the inner mitochondrial membrane where it constitutes about 20% of the total lipid composition. It is essential for the optimal function of numerous enzymes that are involved in mitochondrial energy metabolism (Wikipedia). Cardiolipin biosynthesis occurs mainly in the mitochondria, but there also exists an alternative synthesis route for CDP-diacylglycerol that takes place in the endoplasmic reticulum. This second route may supplement this pathway. All membrane-localized enzymes are coloured dark green in the image. First, dihydroxyacetone phosphate (or glycerone phosphate) from glycolysis is used by the cytosolic enzyme glycerol-3-phosphate dehydrogenase [NAD(+)] to synthesize sn-glycerol 3-phosphate. Second, the mitochondrial outer membrane enzyme glycerol-3-phosphate acyltransferase esterifies an acyl-group to the sn-1 position of sn-glycerol 3-phosphate to form 1-acyl-sn-glycerol 3-phosphate (lysophosphatidic acid or LPA). Third, the enzyme 1-acyl-sn-glycerol-3-phosphate acyltransferase converts LPA into phosphatidic acid (PA or 1,2-diacyl-sn-glycerol 3-phosphate) by esterifying an acyl-group to the sn-2 position of the glycerol backbone. PA is then transferred to the inner mitochondrial membrane to continue cardiolipin synthesis. Fourth, magnesium-dependent phosphatidate cytidylyltransferase catalyzes the conversion of PA into CDP-diacylglycerol. Fifth, CDP-diacylglycerol--glycerol-3-phosphate 3-phosphatidyltransferase synthesizes phosphatidylglycerophosphate (PGP). Sixth, phosphatidylglycerophosphatase and protein-tyrosine phosphatase dephosphorylates PGP to form phosphatidylglycerol (PG). Last, cardiolipin synthase catalyzes the synthesis of cardiolipin by transferring a phosphatidyl group from a second CDP-diacylglycerol to PG. It requires a divalent metal cation cofactor.

References
PMID 3027100, PMID 3755721, PMID 3015943, PMID 1721057, PMID 16682971, PMID 16141072